# Metabolic pathways - Lotus japonicus (part 1 of 16)
KEGG pathway lja01100
Organism: Lotus japonicus (Eukaryotes > Plants > Eudicots > Pea family)
The steps and any description are KEGG's general ones. This genome's genes are matched to them by orthology.
Class: Pathway map

Fatty acid biosynthesis, elongation (module M00083, complete in this genome):
1. Acetyl-[acyl-carrier protein] + Malonyl-[acyl-carrier protein] <=> Acetoacetyl-[acp]. Acetyl-[acyl-carrier protein] + Malonyl-[acyl-carrier protein] <=> Acetoacetyl-[acp] + CO2 + Acyl-carrier protein (R04355, EC 2.3.1.179). Catalysed by 3-oxoacyl-[acyl-carrier-protein] synthase II: Lj0g3v0075349.1, Lj0g3v0092509.1, Lj0g3v0092509.2, Lj0g3v0190609.1, Lj0g3v0190609.2, Lj4g3v2214840.1, Lj4g3v3014300.1, Lj4g3v3014310.1, Lj6g3v1163990.1, Lj6g3v1163990.2.
2. Acetoacetyl-[acp] <=> (3R)-3-Hydroxybutanoyl-[acyl-carrier protein]. (3R)-3-Hydroxybutanoyl-[acyl-carrier protein] + NADP+ <=> Acetoacetyl-[acp] + NADPH + H+ (R04533, EC 1.1.1.100). Catalysed by 3-oxoacyl-[acyl-carrier protein] reductase: Lj0g3v0319049.1, Lj0g3v0331839.2, Lj1g3v3964680.1.
3. (3R)-3-Hydroxybutanoyl-[acyl-carrier protein] <=> But-2-enoyl-[acyl-carrier protein]. (3R)-3-Hydroxybutanoyl-[acyl-carrier protein] <=> But-2-enoyl-[acyl-carrier protein] + H2O (R04428, EC 4.2.1.59). Catalysed by 3-hydroxyacyl-[acyl-carrier-protein] dehydratase: 130714041, Lj4g3v0340700.2.
4. But-2-enoyl-[acyl-carrier protein] <=> Butyryl-[acp]. Butyryl-[acp] + NAD+ <=> But-2-enoyl-[acyl-carrier protein] + NADH + H+ (R04429, EC 1.3.1.9). Catalysed by enoyl-[acyl-carrier protein] reductase I: Lj0g3v0249039.2, Lj3g3v3513650.1. Alternatively: Butyryl-[acp] + NADP+ <=> But-2-enoyl-[acyl-carrier protein] + NADPH + H+ (R04430, EC 1.3.1.10, 1.3.1.-). Catalysed by enoyl-[acyl-carrier protein] reductase I: Lj0g3v0249039.2, Lj3g3v3513650.1; mitochondrial enoyl-[acyl-carrier protein] reductase / trans-2-enoyl-CoA reductase: 130743257, Lj0g3v0023479.1.
5. Butyryl-[acp] + Malonyl-[acyl-carrier protein] <=> 3-Oxohexanoyl-[acp]. Butyryl-[acp] + Malonyl-[acyl-carrier protein] <=> 3-Oxohexanoyl-[acp] + CO2 + Acyl-carrier protein (R04952, EC 2.3.1.179). Catalysed by 3-oxoacyl-[acyl-carrier-protein] synthase II: Lj0g3v0075349.1, Lj0g3v0092509.1, Lj0g3v0092509.2, Lj0g3v0190609.1, Lj0g3v0190609.2, Lj4g3v2214840.1, Lj4g3v3014300.1, Lj4g3v3014310.1, Lj6g3v1163990.1, Lj6g3v1163990.2.
6. 3-Oxohexanoyl-[acp] <=> (3R)-3-Hydroxyhexanoyl-[acyl-carrier protein]. (3R)-3-Hydroxyhexanoyl-[acyl-carrier protein] + NADP+ <=> 3-Oxohexanoyl-[acp] + NADPH + H+ (R04953, EC 1.1.1.100). Catalysed by 3-oxoacyl-[acyl-carrier protein] reductase: Lj0g3v0319049.1, Lj0g3v0331839.2, Lj1g3v3964680.1.
7. (3R)-3-Hydroxyhexanoyl-[acyl-carrier protein] <=> trans-Hex-2-enoyl-[acp]. (3R)-3-Hydroxyhexanoyl-[acyl-carrier protein] <=> trans-Hex-2-enoyl-[acp] + H2O (R04954, EC 4.2.1.59). Catalysed by 3-hydroxyacyl-[acyl-carrier-protein] dehydratase: 130714041, Lj4g3v0340700.2.
8. trans-Hex-2-enoyl-[acp] <=> Hexanoyl-[acp]. Hexanoyl-[acp] + NAD+ <=> trans-Hex-2-enoyl-[acp] + NADH + H+ (R04955, EC 1.3.1.9). Catalysed by enoyl-[acyl-carrier protein] reductase I: Lj0g3v0249039.2, Lj3g3v3513650.1. Alternatively: Hexanoyl-[acp] + NADP+ <=> trans-Hex-2-enoyl-[acp] + NADPH + H+ (R04956, EC 1.3.1.10, 1.3.1.-). Catalysed by enoyl-[acyl-carrier protein] reductase I: Lj0g3v0249039.2, Lj3g3v3513650.1; mitochondrial enoyl-[acyl-carrier protein] reductase / trans-2-enoyl-CoA reductase: 130743257, Lj0g3v0023479.1.
9. Hexanoyl-[acp] + Malonyl-[acyl-carrier protein] <=> 3-Oxooctanoyl-[acp]. Hexanoyl-[acp] + Malonyl-[acyl-carrier protein] <=> 3-Oxooctanoyl-[acp] + CO2 + Acyl-carrier protein (R04957, EC 2.3.1.179). Catalysed by 3-oxoacyl-[acyl-carrier-protein] synthase II: Lj0g3v0075349.1, Lj0g3v0092509.1, Lj0g3v0092509.2, Lj0g3v0190609.1, Lj0g3v0190609.2, Lj4g3v2214840.1, Lj4g3v3014300.1, Lj4g3v3014310.1, Lj6g3v1163990.1, Lj6g3v1163990.2.
10. 3-Oxooctanoyl-[acp] <=> (3R)-3-Hydroxyoctanoyl-[acyl-carrier protein]. (3R)-3-Hydroxyoctanoyl-[acyl-carrier protein] + NADP+ <=> 3-Oxooctanoyl-[acp] + NADPH + H+ (R04536, EC 1.1.1.100). Catalysed by 3-oxoacyl-[acyl-carrier protein] reductase: Lj0g3v0319049.1, Lj0g3v0331839.2, Lj1g3v3964680.1.
11. (3R)-3-Hydroxyoctanoyl-[acyl-carrier protein] <=> trans-Oct-2-enoyl-[acp]. (3R)-3-Hydroxyoctanoyl-[acyl-carrier protein] <=> trans-Oct-2-enoyl-[acp] + H2O (R04537, EC 4.2.1.59). Catalysed by 3-hydroxyacyl-[acyl-carrier-protein] dehydratase: 130714041, Lj4g3v0340700.2.
12. trans-Oct-2-enoyl-[acp] <=> Octanoyl-[acp]. Octanoyl-[acp] + NAD+ <=> trans-Oct-2-enoyl-[acp] + NADH + H+ (R04958, EC 1.3.1.9). Catalysed by enoyl-[acyl-carrier protein] reductase I: Lj0g3v0249039.2, Lj3g3v3513650.1. Alternatively: Octanoyl-[acp] + NADP+ <=> trans-Oct-2-enoyl-[acp] + NADPH + H+ (R04959, EC 1.3.1.10, 1.3.1.-). Catalysed by enoyl-[acyl-carrier protein] reductase I: Lj0g3v0249039.2, Lj3g3v3513650.1; mitochondrial enoyl-[acyl-carrier protein] reductase / trans-2-enoyl-CoA reductase: 130743257, Lj0g3v0023479.1.
13. Octanoyl-[acp] + Malonyl-[acyl-carrier protein] <=> 3-Oxodecanoyl-[acp]. Octanoyl-[acp] + Malonyl-[acyl-carrier protein] <=> 3-Oxodecanoyl-[acp] + CO2 + Acyl-carrier protein (R04960, EC 2.3.1.179). Catalysed by 3-oxoacyl-[acyl-carrier-protein] synthase II: Lj0g3v0075349.1, Lj0g3v0092509.1, Lj0g3v0092509.2, Lj0g3v0190609.1, Lj0g3v0190609.2, Lj4g3v2214840.1, Lj4g3v3014300.1, Lj4g3v3014310.1, Lj6g3v1163990.1, Lj6g3v1163990.2.
14. 3-Oxodecanoyl-[acp] <=> (3R)-3-Hydroxydecanoyl-[acyl-carrier protein]. (3R)-3-Hydroxydecanoyl-[acyl-carrier protein] + NADP+ <=> 3-Oxodecanoyl-[acp] + NADPH (R04534, EC 1.1.1.100). Catalysed by 3-oxoacyl-[acyl-carrier protein] reductase: Lj0g3v0319049.1, Lj0g3v0331839.2, Lj1g3v3964680.1.
15. (3R)-3-Hydroxydecanoyl-[acyl-carrier protein] <=> trans-Dec-2-enoyl-[acp]. (3R)-3-Hydroxydecanoyl-[acyl-carrier protein] <=> trans-Dec-2-enoyl-[acp] + H2O (R04535, EC 4.2.1.59). Catalysed by 3-hydroxyacyl-[acyl-carrier-protein] dehydratase: 130714041, Lj4g3v0340700.2.
16. trans-Dec-2-enoyl-[acp] <=> Decanoyl-[acp]. Decanoyl-[acp] + NAD+ <=> trans-Dec-2-enoyl-[acp] + NADH + H+ (R04961, EC 1.3.1.9). Catalysed by enoyl-[acyl-carrier protein] reductase I: Lj0g3v0249039.2, Lj3g3v3513650.1. Alternatively: Decanoyl-[acp] + NADP+ <=> trans-Dec-2-enoyl-[acp] + NADPH + H+ (R04962, EC 1.3.1.10, 1.3.1.-). Catalysed by enoyl-[acyl-carrier protein] reductase I: Lj0g3v0249039.2, Lj3g3v3513650.1; mitochondrial enoyl-[acyl-carrier protein] reductase / trans-2-enoyl-CoA reductase: 130743257, Lj0g3v0023479.1.
17. Decanoyl-[acp] + Malonyl-[acyl-carrier protein] <=> 3-Oxododecanoyl-[acp]. Decanoyl-[acp] + Malonyl-[acyl-carrier protein] <=> 3-Oxododecanoyl-[acp] + CO2 + Acyl-carrier protein (R04963, EC 2.3.1.179). Catalysed by 3-oxoacyl-[acyl-carrier-protein] synthase II: Lj0g3v0075349.1, Lj0g3v0092509.1, Lj0g3v0092509.2, Lj0g3v0190609.1, Lj0g3v0190609.2, Lj4g3v2214840.1, Lj4g3v3014300.1, Lj4g3v3014310.1, Lj6g3v1163990.1, Lj6g3v1163990.2.
18. 3-Oxododecanoyl-[acp] <=> (3R)-3-Hydroxydodecanoyl-[acyl-carrier protein]. (3R)-3-Hydroxydodecanoyl-[acyl-carrier protein] + NADP+ <=> 3-Oxododecanoyl-[acp] + NADPH + H+ (R04964, EC 1.1.1.100). Catalysed by 3-oxoacyl-[acyl-carrier protein] reductase: Lj0g3v0319049.1, Lj0g3v0331839.2, Lj1g3v3964680.1.
19. (3R)-3-Hydroxydodecanoyl-[acyl-carrier protein] <=> trans-Dodec-2-enoyl-[acp]. (3R)-3-Hydroxydodecanoyl-[acyl-carrier protein] <=> trans-Dodec-2-enoyl-[acp] + H2O (R04965, EC 4.2.1.59). Catalysed by 3-hydroxyacyl-[acyl-carrier-protein] dehydratase: 130714041, Lj4g3v0340700.2.
20. trans-Dodec-2-enoyl-[acp] <=> Dodecanoyl-[acyl-carrier protein]. Dodecanoyl-[acyl-carrier protein] + NAD+ <=> trans-Dodec-2-enoyl-[acp] + NADH + H+ (R04724, EC 1.3.1.9). Catalysed by enoyl-[acyl-carrier protein] reductase I: Lj0g3v0249039.2, Lj3g3v3513650.1. Alternatively: Dodecanoyl-[acyl-carrier protein] + NADP+ <=> trans-Dodec-2-enoyl-[acp] + NADPH + H+ (R04725, EC 1.3.1.10, 1.3.1.-). Catalysed by enoyl-[acyl-carrier protein] reductase I: Lj0g3v0249039.2, Lj3g3v3513650.1; mitochondrial enoyl-[acyl-carrier protein] reductase / trans-2-enoyl-CoA reductase: 130743257, Lj0g3v0023479.1.
21. Dodecanoyl-[acyl-carrier protein] + Malonyl-[acyl-carrier protein] <=> 3-Oxotetradecanoyl-[acp]. Dodecanoyl-[acyl-carrier protein] + Malonyl-[acyl-carrier protein] <=> 3-Oxotetradecanoyl-[acp] + CO2 + Acyl-carrier protein (R04726, EC 2.3.1.179). Catalysed by 3-oxoacyl-[acyl-carrier-protein] synthase II: Lj0g3v0075349.1, Lj0g3v0092509.1, Lj0g3v0092509.2, Lj0g3v0190609.1, Lj0g3v0190609.2, Lj4g3v2214840.1, Lj4g3v3014300.1, Lj4g3v3014310.1, Lj6g3v1163990.1, Lj6g3v1163990.2.
22. 3-Oxotetradecanoyl-[acp] <=> (3R)-3-Hydroxytetradecanoyl-[acyl-carrier protein]. (3R)-3-Hydroxytetradecanoyl-[acyl-carrier protein] + NADP+ <=> 3-Oxotetradecanoyl-[acp] + NADPH + H+ (R04566, EC 1.1.1.100). Catalysed by 3-oxoacyl-[acyl-carrier protein] reductase: Lj0g3v0319049.1, Lj0g3v0331839.2, Lj1g3v3964680.1.
23. (3R)-3-Hydroxytetradecanoyl-[acyl-carrier protein] <=> trans-Tetradec-2-enoyl-[acp]. (3R)-3-Hydroxytetradecanoyl-[acyl-carrier protein] <=> trans-Tetradec-2-enoyl-[acp] + H2O (R04568, EC 4.2.1.59). Catalysed by 3-hydroxyacyl-[acyl-carrier-protein] dehydratase: 130714041, Lj4g3v0340700.2.
24. trans-Tetradec-2-enoyl-[acp] <=> Tetradecanoyl-[acp]. Tetradecanoyl-[acp] + NAD+ <=> trans-Tetradec-2-enoyl-[acp] + NADH + H+ (R04966, EC 1.3.1.9). Catalysed by enoyl-[acyl-carrier protein] reductase I: Lj0g3v0249039.2, Lj3g3v3513650.1. Alternatively: Tetradecanoyl-[acp] + NADP+ <=> trans-Tetradec-2-enoyl-[acp] + NADPH + H+ (R04967, EC 1.3.1.10, 1.3.1.-). Catalysed by enoyl-[acyl-carrier protein] reductase I: Lj0g3v0249039.2, Lj3g3v3513650.1; mitochondrial enoyl-[acyl-carrier protein] reductase / trans-2-enoyl-CoA reductase: 130743257, Lj0g3v0023479.1.
25. Tetradecanoyl-[acp] + Malonyl-[acyl-carrier protein] <=> 3-Oxohexadecanoyl-[acp]. Tetradecanoyl-[acp] + Malonyl-[acyl-carrier protein] <=> 3-Oxohexadecanoyl-[acp] + CO2 + Acyl-carrier protein (R04968, EC 2.3.1.179). Catalysed by 3-oxoacyl-[acyl-carrier-protein] synthase II: Lj0g3v0075349.1, Lj0g3v0092509.1, Lj0g3v0092509.2, Lj0g3v0190609.1, Lj0g3v0190609.2, Lj4g3v2214840.1, Lj4g3v3014300.1, Lj4g3v3014310.1, Lj6g3v1163990.1, Lj6g3v1163990.2.
26. 3-Oxohexadecanoyl-[acp] <=> (3R)-3-Hydroxypalmitoyl-[acyl-carrier protein]. (3R)-3-Hydroxypalmitoyl-[acyl-carrier protein] + NADP+ <=> 3-Oxohexadecanoyl-[acp] + NADPH + H+ (R04543, EC 1.1.1.100). Catalysed by 3-oxoacyl-[acyl-carrier protein] reductase: Lj0g3v0319049.1, Lj0g3v0331839.2, Lj1g3v3964680.1.
27. (3R)-3-Hydroxypalmitoyl-[acyl-carrier protein] <=> trans-Hexadec-2-enoyl-[acp]. (3R)-3-Hydroxypalmitoyl-[acyl-carrier protein] <=> trans-Hexadec-2-enoyl-[acp] + H2O (R04544, EC 4.2.1.59). Catalysed by 3-hydroxyacyl-[acyl-carrier-protein] dehydratase: 130714041, Lj4g3v0340700.2.
28. trans-Hexadec-2-enoyl-[acp] <=> Hexadecanoyl-[acp]. Hexadecanoyl-[acp] + NAD+ <=> trans-Hexadec-2-enoyl-[acp] + NADH + H+ (R04969, EC 1.3.1.9). Catalysed by enoyl-[acyl-carrier protein] reductase I: Lj0g3v0249039.2, Lj3g3v3513650.1. Alternatively: Hexadecanoyl-[acp] + NADP+ <=> trans-Hexadec-2-enoyl-[acp] + NADPH + H+ (R04970, EC 1.3.1.10, 1.3.1.-). Catalysed by enoyl-[acyl-carrier protein] reductase I: Lj0g3v0249039.2, Lj3g3v3513650.1; mitochondrial enoyl-[acyl-carrier protein] reductase / trans-2-enoyl-CoA reductase: 130743257, Lj0g3v0023479.1.

beta-Oxidation (module M00087, complete in this genome):
1. Palmitoyl-CoA <=> trans-Hexadec-2-enoyl-CoA. Palmitoyl-CoA + FAD <=> trans-Hexadec-2-enoyl-CoA + FADH2 (R01279, EC 1.3.3.6, 1.3.8.7). Catalysed by acyl-CoA oxidase: Lj0g3v0333489.3, Lj1g3v0385510.1, Lj1g3v2358960.1, Lj1g3v2358960.2, Lj1g3v2370090.1, Lj2g3v2000290.3, Lj2g3v2000290.4, Lj4g3v1221460.1, Lj4g3v1223640.1, Lj4g3v2820140.1; acyl-CoA dehydrogenase: 130722330, Lj6g3v1468260.1.
2. trans-Hexadec-2-enoyl-CoA <=> (S)-3-Hydroxyhexadecanoyl-CoA. (S)-3-Hydroxyhexadecanoyl-CoA <=> trans-Hexadec-2-enoyl-CoA + H2O (R04738, EC 4.2.1.17). Catalysed by enoyl-CoA hydratase: 130714904, Lj2g3v3054260.1; enoyl-CoA hydratase/3-hydroxyacyl-CoA dehydrogenase: Lj0g3v0340609.1, Lj4g3v2310310.1, Lj6g3v1465030.1.
3. (S)-3-Hydroxyhexadecanoyl-CoA <=> 3-Oxopalmitoyl-CoA. (S)-3-Hydroxyhexadecanoyl-CoA + NAD+ <=> 3-Oxopalmitoyl-CoA + NADH + H+ (R04737, EC 1.1.1.211, 1.1.1.35). Catalysed by enoyl-CoA hydratase/3-hydroxyacyl-CoA dehydrogenase: Lj0g3v0340609.1, Lj4g3v2310310.1, Lj6g3v1465030.1.
4. 3-Oxopalmitoyl-CoA <=> Tetradecanoyl-CoA + Acetyl-CoA. Tetradecanoyl-CoA + Acetyl-CoA <=> CoA + 3-Oxopalmitoyl-CoA (R03991, EC 2.3.1.16). Catalysed by acetyl-CoA acyltransferase 1: Lj0g3v0197249.1, Lj0g3v0197249.2, Lj0g3v0259119.1.
5. Tetradecanoyl-CoA <=> trans-Tetradec-2-enoyl-CoA. Tetradecanoyl-CoA + FAD <=> trans-Tetradec-2-enoyl-CoA + FADH2 (R03990, EC 1.3.3.6, 1.3.8.7). Catalysed by acyl-CoA oxidase: Lj0g3v0333489.3, Lj1g3v0385510.1, Lj1g3v2358960.1, Lj1g3v2358960.2, Lj1g3v2370090.1, Lj2g3v2000290.3, Lj2g3v2000290.4, Lj4g3v1221460.1, Lj4g3v1223640.1, Lj4g3v2820140.1; acyl-CoA dehydrogenase: 130722330, Lj6g3v1468260.1.
6. trans-Tetradec-2-enoyl-CoA <=> (S)-3-Hydroxytetradecanoyl-CoA. (S)-3-Hydroxytetradecanoyl-CoA <=> trans-Tetradec-2-enoyl-CoA + H2O (R04740, EC 4.2.1.17). Catalysed by enoyl-CoA hydratase: 130714904, Lj2g3v3054260.1; enoyl-CoA hydratase/3-hydroxyacyl-CoA dehydrogenase: Lj0g3v0340609.1, Lj4g3v2310310.1, Lj6g3v1465030.1.
7. (S)-3-Hydroxytetradecanoyl-CoA <=> 3-Oxotetradecanoyl-CoA. (S)-3-Hydroxytetradecanoyl-CoA + NAD+ <=> 3-Oxotetradecanoyl-CoA + NADH (R04739, EC 1.1.1.211, 1.1.1.35). Catalysed by enoyl-CoA hydratase/3-hydroxyacyl-CoA dehydrogenase: Lj0g3v0340609.1, Lj4g3v2310310.1, Lj6g3v1465030.1.
8. 3-Oxotetradecanoyl-CoA <=> Lauroyl-CoA + Acetyl-CoA. Lauroyl-CoA + Acetyl-CoA <=> CoA + 3-Oxotetradecanoyl-CoA (R03858, EC 2.3.1.16). Catalysed by acetyl-CoA acyltransferase 1: Lj0g3v0197249.1, Lj0g3v0197249.2, Lj0g3v0259119.1.
9. Lauroyl-CoA <=> 2-trans-Dodecenoyl-CoA. Lauroyl-CoA + FAD <=> 2-trans-Dodecenoyl-CoA + FADH2 (R03857, EC 1.3.3.6, 1.3.8.7). Catalysed by acyl-CoA oxidase: Lj0g3v0333489.3, Lj1g3v0385510.1, Lj1g3v2358960.1, Lj1g3v2358960.2, Lj1g3v2370090.1, Lj2g3v2000290.3, Lj2g3v2000290.4, Lj4g3v1221460.1, Lj4g3v1223640.1, Lj4g3v2820140.1; acyl-CoA dehydrogenase: 130722330, Lj6g3v1468260.1.
10. 2-trans-Dodecenoyl-CoA <=> (S)-3-Hydroxydodecanoyl-CoA. (S)-3-Hydroxydodecanoyl-CoA <=> 2-trans-Dodecenoyl-CoA + H2O (R04170, EC 4.2.1.17). Catalysed by enoyl-CoA hydratase: 130714904, Lj2g3v3054260.1; enoyl-CoA hydratase/3-hydroxyacyl-CoA dehydrogenase: Lj0g3v0340609.1, Lj4g3v2310310.1, Lj6g3v1465030.1.
11. (S)-3-Hydroxydodecanoyl-CoA <=> 3-Oxododecanoyl-CoA. (S)-3-Hydroxydodecanoyl-CoA + NAD+ <=> 3-Oxododecanoyl-CoA + NADH + H+ (R04741, EC 1.1.1.211, 1.1.1.35). Catalysed by enoyl-CoA hydratase/3-hydroxyacyl-CoA dehydrogenase: Lj0g3v0340609.1, Lj4g3v2310310.1, Lj6g3v1465030.1.
12. 3-Oxododecanoyl-CoA <=> Decanoyl-CoA + Acetyl-CoA. Decanoyl-CoA + Acetyl-CoA <=> CoA + 3-Oxododecanoyl-CoA (R04742, EC 2.3.1.16). Catalysed by acetyl-CoA acyltransferase 1: Lj0g3v0197249.1, Lj0g3v0197249.2, Lj0g3v0259119.1.
13. Decanoyl-CoA <=> trans-Dec-2-enoyl-CoA. Decanoyl-CoA + FAD <=> trans-Dec-2-enoyl-CoA + FADH2 (R04754, EC 1.3.3.6, 1.3.8.7). Catalysed by acyl-CoA oxidase: Lj0g3v0333489.3, Lj1g3v0385510.1, Lj1g3v2358960.1, Lj1g3v2358960.2, Lj1g3v2370090.1, Lj2g3v2000290.3, Lj2g3v2000290.4, Lj4g3v1221460.1, Lj4g3v1223640.1, Lj4g3v2820140.1; acyl-CoA dehydrogenase: 130722330, Lj6g3v1468260.1.
14. trans-Dec-2-enoyl-CoA <=> (S)-Hydroxydecanoyl-CoA. (S)-Hydroxydecanoyl-CoA <=> trans-Dec-2-enoyl-CoA + H2O (R04744, EC 4.2.1.17). Catalysed by enoyl-CoA hydratase: 130714904, Lj2g3v3054260.1; enoyl-CoA hydratase/3-hydroxyacyl-CoA dehydrogenase: Lj0g3v0340609.1, Lj4g3v2310310.1, Lj6g3v1465030.1.
15. (S)-Hydroxydecanoyl-CoA <=> 3-Oxodecanoyl-CoA. (S)-Hydroxydecanoyl-CoA + NAD+ <=> 3-Oxodecanoyl-CoA + NADH + H+ (R04743, EC 1.1.1.211, 1.1.1.35). Catalysed by enoyl-CoA hydratase/3-hydroxyacyl-CoA dehydrogenase: Lj0g3v0340609.1, Lj4g3v2310310.1, Lj6g3v1465030.1.
16. 3-Oxodecanoyl-CoA <=> Octanoyl-CoA + Acetyl-CoA. Octanoyl-CoA + Acetyl-CoA <=> CoA + 3-Oxodecanoyl-CoA (R03778, EC 2.3.1.16). Catalysed by acetyl-CoA acyltransferase 1: Lj0g3v0197249.1, Lj0g3v0197249.2, Lj0g3v0259119.1.
17. Octanoyl-CoA <=> trans-Oct-2-enoyl-CoA. Octanoyl-CoA + FAD <=> trans-Oct-2-enoyl-CoA + FADH2 (R03777, EC 1.3.3.6, 1.3.8.7). Catalysed by acyl-CoA oxidase: Lj0g3v0333489.3, Lj1g3v0385510.1, Lj1g3v2358960.1, Lj1g3v2358960.2, Lj1g3v2370090.1, Lj2g3v2000290.3, Lj2g3v2000290.4, Lj4g3v1221460.1, Lj4g3v1223640.1, Lj4g3v2820140.1; acyl-CoA dehydrogenase: 130722330, Lj6g3v1468260.1.
18. trans-Oct-2-enoyl-CoA <=> (S)-3-Hydroxyoctanoyl-CoA. (S)-3-Hydroxyoctanoyl-CoA <=> trans-Oct-2-enoyl-CoA + H2O (R04746, EC 4.2.1.17). Catalysed by enoyl-CoA hydratase: 130714904, Lj2g3v3054260.1; enoyl-CoA hydratase/3-hydroxyacyl-CoA dehydrogenase: Lj0g3v0340609.1, Lj4g3v2310310.1, Lj6g3v1465030.1.
19. (S)-3-Hydroxyoctanoyl-CoA <=> 3-Oxooctanoyl-CoA. (S)-3-Hydroxyoctanoyl-CoA + NAD+ <=> 3-Oxooctanoyl-CoA + NADH + H+ (R04745, EC 1.1.1.211, 1.1.1.35). Catalysed by enoyl-CoA hydratase/3-hydroxyacyl-CoA dehydrogenase: Lj0g3v0340609.1, Lj4g3v2310310.1, Lj6g3v1465030.1.
20. 3-Oxooctanoyl-CoA <=> Hexanoyl-CoA + Acetyl-CoA. Hexanoyl-CoA + Acetyl-CoA <=> CoA + 3-Oxooctanoyl-CoA (R04747, EC 2.3.1.16). Catalysed by acetyl-CoA acyltransferase 1: Lj0g3v0197249.1, Lj0g3v0197249.2, Lj0g3v0259119.1.
21. Hexanoyl-CoA <=> trans-Hex-2-enoyl-CoA. Hexanoyl-CoA + FAD <=> trans-Hex-2-enoyl-CoA + FADH2 (R04751, EC 1.3.3.6, 1.3.8.7). Catalysed by acyl-CoA oxidase: Lj0g3v0333489.3, Lj1g3v0385510.1, Lj1g3v2358960.1, Lj1g3v2358960.2, Lj1g3v2370090.1, Lj2g3v2000290.3, Lj2g3v2000290.4, Lj4g3v1221460.1, Lj4g3v1223640.1, Lj4g3v2820140.1; acyl-CoA dehydrogenase: 130722330, Lj6g3v1468260.1.
22. trans-Hex-2-enoyl-CoA <=> (S)-Hydroxyhexanoyl-CoA. (S)-Hydroxyhexanoyl-CoA <=> trans-Hex-2-enoyl-CoA + H2O (R04749, EC 4.2.1.17). Catalysed by enoyl-CoA hydratase: 130714904, Lj2g3v3054260.1; enoyl-CoA hydratase/3-hydroxyacyl-CoA dehydrogenase: Lj0g3v0340609.1, Lj4g3v2310310.1, Lj6g3v1465030.1.
23. (S)-Hydroxyhexanoyl-CoA <=> 3-Oxohexanoyl-CoA. (S)-Hydroxyhexanoyl-CoA + NAD+ <=> 3-Oxohexanoyl-CoA + NADH + H+ (R04748, EC 1.1.1.211, 1.1.1.35). Catalysed by enoyl-CoA hydratase/3-hydroxyacyl-CoA dehydrogenase: Lj0g3v0340609.1, Lj4g3v2310310.1, Lj6g3v1465030.1.
24. 3-Oxohexanoyl-CoA <=> Butanoyl-CoA + Acetyl-CoA. Acetyl-CoA + Butanoyl-CoA <=> CoA + 3-Oxohexanoyl-CoA (R01177, EC 2.3.1.16, 2.3.1.9). Catalysed by acetyl-CoA C-acetyltransferase: 130714382, 130723160, 130732875, Lj2g3v3339520.1, Lj2g3v3339520.2, Lj4g3v0099340.2, Lj6g3v0214790.1, Lj6g3v0214790.2, Lj6g3v0214790.3; acetyl-CoA acyltransferase 1: Lj0g3v0197249.1, Lj0g3v0197249.2, Lj0g3v0259119.1.
25. Butanoyl-CoA <=> Crotonoyl-CoA. Butanoyl-CoA + FAD <=> FADH2 + Crotonoyl-CoA (R01175, EC 1.3.3.6, 1.3.8.7). Catalysed by acyl-CoA oxidase: Lj0g3v0333489.3, Lj1g3v0385510.1, Lj1g3v2358960.1, Lj1g3v2358960.2, Lj1g3v2370090.1, Lj2g3v2000290.3, Lj2g3v2000290.4, Lj4g3v1221460.1, Lj4g3v1223640.1, Lj4g3v2820140.1; acyl-CoA dehydrogenase: 130722330, Lj6g3v1468260.1.
26. Crotonoyl-CoA <=> (S)-3-Hydroxybutanoyl-CoA. (S)-3-Hydroxybutanoyl-CoA <=> Crotonoyl-CoA + H2O (R03026, EC 4.2.1.17). Catalysed by enoyl-CoA hydratase: 130714904, Lj2g3v3054260.1; enoyl-CoA hydratase/3-hydroxyacyl-CoA dehydrogenase: Lj0g3v0340609.1, Lj4g3v2310310.1, Lj6g3v1465030.1.
27. (S)-3-Hydroxybutanoyl-CoA <=> Acetoacetyl-CoA. (S)-3-Hydroxybutanoyl-CoA + NAD+ <=> Acetoacetyl-CoA + NADH + H+ (R01975, EC 1.1.1.35). Catalysed by enoyl-CoA hydratase/3-hydroxyacyl-CoA dehydrogenase: Lj0g3v0340609.1, Lj4g3v2310310.1, Lj6g3v1465030.1.
28. Acetoacetyl-CoA <=> Acetyl-CoA. 2 Acetyl-CoA <=> CoA + Acetoacetyl-CoA (R00238, EC 2.3.1.16, 2.3.1.9). Catalysed by acetyl-CoA C-acetyltransferase: 130714382, 130723160, 130732875, Lj2g3v3339520.1, Lj2g3v3339520.2, Lj4g3v0099340.2, Lj6g3v0214790.1, Lj6g3v0214790.2, Lj6g3v0214790.3; acetyl-CoA acyltransferase 1: Lj0g3v0197249.1, Lj0g3v0197249.2, Lj0g3v0259119.1.

Phytosterol biosynthesis, squalene 2,3-epoxide => campesterol/sitosterol (module M00917, complete in this genome):
1. (S)-2,3-Epoxysqualene <=> Cycloartenol (R03200, EC 5.4.99.8). Catalysed by cycloartenol synthase: Lj0g3v0064609.1, Lj2g3v0914430.1, Lj2g3v0914440.1, Lj2g3v0914610.1, Lj5g3v0196770.1, Lj5g3v0196780.1.
2. Cycloartenol <=> 24-Methylidenecycloartanol. Cycloartenol + S-Adenosyl-L-methionine <=> 24-Methylidenecycloartanol + S-Adenosyl-L-homocysteine (R07481, EC 2.1.1.41). Catalysed by sterol 24-C-methyltransferase: Lj3g3v0825030.1, Lj3g3v0825030.2.
3. 24-Methylidenecycloartanol <=> 3beta-Hydroxy-4beta,14alpha-dimethyl-9beta,19-cyclo-5alpha-ergost-24(24(1))-en-4alpha-carboxylate. 24-Methylidenecycloartanol + 6 Ferrocytochrome b5 + 3 Oxygen + 6 H+ <=> 3beta-Hydroxy-4beta,14alpha-dimethyl-9beta,19-cyclo-5alpha-ergost-24(24(1))-en-4alpha-carboxylate + 6 Ferricytochrome b5 + 4 H2O (R12377, EC 1.14.18.10). Catalysed by plant 4,4-dimethylsterol C-4alpha-methyl-monooxygenase: 130711895, Lj4g3v1302690.1.
4. 3beta-Hydroxy-4beta,14alpha-dimethyl-9beta,19-cyclo-5alpha-ergost-24(24(1))-en-4alpha-carboxylate <=> Cycloeucalenone. 3beta-Hydroxy-4beta,14alpha-dimethyl-9beta,19-cyclo-5alpha-ergost-24(24(1))-en-4alpha-carboxylate + NAD+ <=> Cycloeucalenone + NADH + CO2 + H+ (R12371, EC 1.1.1.418). Catalysed by plant 3beta-hydroxysteroid-4alpha-carboxylate 3-dehydrogenase: Lj0g3v0192789.1, Lj2g3v0856600.1, Lj3g3v3325980.1.
5. Cycloeucalenone <=> Cycloeucalenol. Reaction R12399. No gene is listed for this step.
6. Cycloeucalenol <=> Obtusifoliol (R03775, EC 5.5.1.9). Catalysed by cycloeucalenol cycloisomerase: 130730732, Lj6g3v0984700.1.
7. Obtusifoliol <=> 4alpha-Methyl-5alpha-ergosta-8,14,24(28)-trien-3beta-ol. Obtusifoliol + 3 [Reduced NADPH---hemoprotein reductase] + 3 Oxygen <=> 4alpha-Methyl-5alpha-ergosta-8,14,24(28)-trien-3beta-ol + Formate + 3 [Oxidized NADPH---hemoprotein reductase] + 4 H2O (R05731, EC 1.14.14.154). Catalysed by sterol 14alpha-demethylase: 130742524, Lj3g3v0512940.1.
8. 4alpha-Methyl-5alpha-ergosta-8,14,24(28)-trien-3beta-ol <=> 4alpha-Methylfecosterol. 4alpha-Methyl-5alpha-ergosta-8,14,24(28)-trien-3beta-ol + NADPH + H+ <=> 4alpha-Methylfecosterol + NADP+ (R07483, EC 1.3.1.70). Catalysed by Delta14-sterol reductase: 130718773, Lj5g3v0709800.1, Lj5g3v0709800.2.
9. 4alpha-Methylfecosterol <=> 24-Methylenelophenol (R07484, EC 5.3.3.5). Catalysed by cholestenol Delta-isomerase: 130738921, Lj0g3v0359339.1.
10. 24-Methylenelophenol <=> 24-Ethylidenelophenol. S-Adenosyl-L-methionine + 24-Methylenelophenol <=> S-Adenosyl-L-homocysteine + 24-Ethylidenelophenol (R05776, EC 2.1.1.143). Catalysed by 24-methylenesterol C-methyltransferase: 130727856, Lj1g3v2254700.1, Lj1g3v2254710.1, Lj1g3v2254710.2, Lj1g3v2254710.3.
11. 24-Ethylidenelophenol <=> 4alpha-Carboxy-stigmasta-7,24(24(1))-dien-3beta-ol. 24-Ethylidenelophenol + 6 Ferrocytochrome b5 + 3 Oxygen + 6 H+ <=> 4alpha-Carboxy-stigmasta-7,24(24(1))-dien-3beta-ol + 6 Ferricytochrome b5 + 4 H2O (R12379, EC 1.14.18.11). Catalysed by plant 4alpha-monomethylsterol monooxygenase: Lj2g3v1375540.1.
12. 4alpha-Carboxy-stigmasta-7,24(24(1))-dien-3beta-ol <=> Avenastenone. 4alpha-Carboxy-stigmasta-7,24(24(1))-dien-3beta-ol + NAD+ <=> Avenastenone + NADH + CO2 + H+ (R12376, EC 1.1.1.418). Catalysed by plant 3beta-hydroxysteroid-4alpha-carboxylate 3-dehydrogenase: Lj0g3v0192789.1, Lj2g3v0856600.1, Lj3g3v3325980.1.
13. Avenastenone <=> Delta7-Avenasterol. Reaction R12401. No gene is listed for this step.
14. Delta7-Avenasterol <=> 5-Dehydroavenasterol. Delta7-Avenasterol + 2 Ferrocytochrome b5 + Oxygen + 2 H+ <=> 5-Dehydroavenasterol + 2 Ferricytochrome b5 + 2 H2O (R07486, EC 1.14.19.20). Catalysed by Delta7-sterol 5-desaturase: 130737743, Lj0g3v0103419.1.
15. 5-Dehydroavenasterol <=> Isofucosterol (R07487, EC 1.3.1.21). Catalysed by 7-dehydrocholesterol reductase: 130745655, Lj3g3v2039890.1.
16. Isofucosterol <=> beta-Sitosterol. Isofucosterol + NADPH + H+ <=> beta-Sitosterol + NADP+ (R07488, EC 1.3.1.-). Catalysed by Delta24-sterol reductase: Lj3g3v3511360.1.
17. From the product of step 9: 24-Methylenelophenol <=> 3beta-Hydroxyergosta-7,24(24(1))-dien-4alpha-carboxylate. 24-Methylenelophenol + 6 Ferrocytochrome b5 + 3 Oxygen + 6 H+ <=> 3beta-Hydroxyergosta-7,24(24(1))-dien-4alpha-carboxylate + 6 Ferricytochrome b5 + 4 H2O (R12378, EC 1.14.18.11). Catalysed by plant 4alpha-monomethylsterol monooxygenase: Lj2g3v1375540.1.
18. 3beta-Hydroxyergosta-7,24(24(1))-dien-4alpha-carboxylate <=> Episterone. 3beta-Hydroxyergosta-7,24(24(1))-dien-4alpha-carboxylate + NAD+ <=> Episterone + NADH + CO2 + H+ (R12375, EC 1.1.1.418). Catalysed by plant 3beta-hydroxysteroid-4alpha-carboxylate 3-dehydrogenase: Lj0g3v0192789.1, Lj2g3v0856600.1, Lj3g3v3325980.1.
19. Episterone <=> Episterol. Reaction R12400. No gene is listed for this step.
20. Episterol <=> 5-Dehydroepisterol. Episterol + 2 Ferrocytochrome b5 + Oxygen + 2 H+ <=> 5-Dehydroepisterol + 2 Ferricytochrome b5 + 2 H2O (R07491, EC 1.14.19.20). Catalysed by Delta7-sterol 5-desaturase: 130737743, Lj0g3v0103419.1.
21. 5-Dehydroepisterol <=> 24-Methylenecholesterol (R07492, EC 1.3.1.21). Catalysed by 7-dehydrocholesterol reductase: 130745655, Lj3g3v2039890.1.
22. 24-Methylenecholesterol <=> Campesterol. 24-Methylenecholesterol + NADPH + H+ <=> Campesterol + NADP+ (R07493, EC 1.3.1.-). Catalysed by Delta24-sterol reductase: Lj3g3v3511360.1.

Jasmonic acid biosynthesis (module M00113, complete in this genome):
1. (9Z,12Z,15Z)-Octadecatrienoic acid <=> 13(S)-HPOT. (9Z,12Z,15Z)-Octadecatrienoic acid + Oxygen <=> 13(S)-HPOT (R07869, EC 1.13.11.12). Catalysed by lipoxygenase: Lj0g3v0005049.1, Lj0g3v0092489.1, Lj3g3v2576900.1, Lj4g3v2528130.1.
2. 13(S)-HPOT <=> (9Z,15Z)-(13S)-12,13-Epoxyoctadeca-9,11,15-trienoic acid. 13(S)-HPOT <=> (9Z,15Z)-(13S)-12,13-Epoxyoctadeca-9,11,15-trienoic acid + H2O (R07863, EC 4.2.1.92). Catalysed by hydroperoxide dehydratase: Lj1g3v1604250.1, Lj2g3v0000280.1, Lj5g3v0080890.1.
3. (9Z,15Z)-(13S)-12,13-Epoxyoctadeca-9,11,15-trienoic acid <=> (9S,13S,15Z)-12-Oxophyto-10,15-dienoate (R03402, EC 5.3.99.6). Catalysed by allene oxide cyclase: Lj0g3v0085719.1, Lj0g3v0299069.1, Lj1g3v4590880.1, Lj2g3v1168900.1.
4. (9S,13S,15Z)-12-Oxophyto-10,15-dienoate <=> (9S,13S,15Z)-12-Oxo-10,11-dihydrophyto-15-enoate. (9S,13S,15Z)-12-Oxo-10,11-dihydrophyto-15-enoate + NADP+ <=> (9S,13S,15Z)-12-Oxophyto-10,15-dienoate + NADPH + H+ (R03401, EC 1.3.1.42). Catalysed by 12-oxophytodienoic acid reductase: Lj0g3v0075119.1, Lj1g3v0114240.1, Lj1g3v0115340.1, Lj1g3v0115350.1, Lj1g3v3384690.1, Lj1g3v3974810.1, Lj4g3v2190410.1.
5. (9S,13S,15Z)-12-Oxo-10,11-dihydrophyto-15-enoate <=> OPC8-CoA. ATP + (9S,13S,15Z)-12-Oxo-10,11-dihydrophyto-15-enoate + CoA <=> AMP + Diphosphate + OPC8-CoA (R07887, EC 6.2.1.-). Catalysed by OPC-8:0 CoA ligase 1: Lj5g3v0277980.1, Lj5g3v1699020.1, Lj6g3v2017610.1.
6. OPC8-CoA <=> trans-2-Enoyl-OPC8-CoA. OPC8-CoA + FAD <=> trans-2-Enoyl-OPC8-CoA + FADH2 (R07888, EC 1.3.3.6). Catalysed by acyl-CoA oxidase: Lj0g3v0333489.3, Lj1g3v0385510.1, Lj1g3v2358960.1, Lj1g3v2358960.2, Lj1g3v2370090.1, Lj2g3v2000290.3, Lj2g3v2000290.4, Lj4g3v1221460.1, Lj4g3v1223640.1, Lj4g3v2820140.1.
7. trans-2-Enoyl-OPC8-CoA => 3-Oxo-OPC8-CoA. 3-Hydroxy-OPC8-CoA <=> trans-2-Enoyl-OPC8-CoA + H2O (R07889, EC 4.2.1.17). Catalysed by enoyl-CoA hydratase/3-hydroxyacyl-CoA dehydrogenase: Lj0g3v0340609.1, Lj4g3v2310310.1, Lj6g3v1465030.1. Alternatively: 3-Hydroxy-OPC8-CoA + NAD+ <=> 3-Oxo-OPC8-CoA + NADH + H+ (R07890, EC 1.1.1.211, 1.1.1.35). Catalysed by enoyl-CoA hydratase/3-hydroxyacyl-CoA dehydrogenase: Lj0g3v0340609.1, Lj4g3v2310310.1, Lj6g3v1465030.1.
8. 3-Oxo-OPC8-CoA <=> OPC6-CoA. OPC6-CoA + Acetyl-CoA <=> CoA + 3-Oxo-OPC8-CoA (R07891, EC 2.3.1.16). Catalysed by acetyl-CoA acyltransferase 1: Lj0g3v0197249.1, Lj0g3v0197249.2, Lj0g3v0259119.1.
9. OPC6-CoA <=> trans-2-Enoyl-OPC6-CoA. OPC6-CoA + FAD <=> trans-2-Enoyl-OPC6-CoA + FADH2 (R07892, EC 1.3.3.6). Catalysed by acyl-CoA oxidase: Lj0g3v0333489.3, Lj1g3v0385510.1, Lj1g3v2358960.1, Lj1g3v2358960.2, Lj1g3v2370090.1, Lj2g3v2000290.3, Lj2g3v2000290.4, Lj4g3v1221460.1, Lj4g3v1223640.1, Lj4g3v2820140.1.
10. trans-2-Enoyl-OPC6-CoA => 3-Oxo-OPC6-CoA. 3-Hydroxy-OPC6-CoA <=> trans-2-Enoyl-OPC6-CoA + H2O (R07893, EC 4.2.1.17). Catalysed by enoyl-CoA hydratase/3-hydroxyacyl-CoA dehydrogenase: Lj0g3v0340609.1, Lj4g3v2310310.1, Lj6g3v1465030.1. Alternatively: 3-Hydroxy-OPC6-CoA + NAD+ <=> 3-Oxo-OPC6-CoA + NADH + H+ (R07894, EC 1.1.1.211, 1.1.1.35). Catalysed by enoyl-CoA hydratase/3-hydroxyacyl-CoA dehydrogenase: Lj0g3v0340609.1, Lj4g3v2310310.1, Lj6g3v1465030.1.
11. 3-Oxo-OPC6-CoA <=> OPC4-CoA. OPC4-CoA + Acetyl-CoA <=> CoA + 3-Oxo-OPC6-CoA (R07895, EC 2.3.1.16). Catalysed by acetyl-CoA acyltransferase 1: Lj0g3v0197249.1, Lj0g3v0197249.2, Lj0g3v0259119.1.
